Terpenoid backbone biosynthesis in Acidimicrobium ferrooxidans (strain DSM 10331 / JCM 15462 / NBRC 103882 / ICP)
Subsystem of Path2Models BMID000000141888, a genome-scale metabolic model of Acidimicrobium ferrooxidans (strain DSM 10331 / JCM 15462 / NBRC 103882 / ICP). It holds 18 reactions and 21 genes.
The model assigns no subsystems; reactions are grouped by the KEGG pathway of their KEGG reaction, so a group may be only a fragment of its pathway. Arrows are two-way because the pipeline did not curate directions.

1. Acetyl-CoA:acetyl-CoA C-acetyltransferase (MNXR341_i), EC 2.3.1.16, 2.3.1.9
   CoA + acetoacetyl-CoA(4-) <-> 2 acetyl-CoA(4-)  (intracellular)
   Genes: Afer_0106 or Afer_0261
   KEGG R00238

2. 1-Deoxy-D-xylulose-5-phosphate pyruvate-lyase (carboxylating) (MNXR1819_i), EC 2.2.1.7
   H(+) + pyruvate + D-glyceraldehyde 3-phosphate <-> CO(2) + 1-deoxy-D-xylulose 5-phosphate(2-)  (intracellular)
   Genes: Afer_0479 or MetaCyc_GHMR_492_MONOMER
   KEGG R05636

3. 1-Deoxy-D-xylulose-5-phosphate isomeroreductase (MNXR1818_i), EC 1.1.1.267
   H(+) + NADPH + 1-deoxy-D-xylulose 5-phosphate(2-) <-> 2-C-methyl-D-erythritol 4-phosphate(2-) + NADP(+)  (intracellular)
   Genes: Afer_0631 or MetaCyc_GHMR_642_MONOMER
   KEGG R05688

4. CTP: 2-C-Methyl-D-erythritol 4-phosphate cytidylyltransferase (MNXR3483_i), EC 2.7.7.60
   H(+) + diphosphate(3-) + 4-CDP-2-C-methyl-D-erythritol(2-) <-> H(+) + 2-C-methyl-D-erythritol 4-phosphate(2-) + CTP(3-)  (intracellular)
   Genes: Afer_1900 or MetaCyc_GHMR_1604_MONOMER or MetaCyc_GHMR_1944_MONOMER
   KEGG R05633

5. dimethyallyl diphosphate:NADP+ oxidoreductase (MNXR57608_i), EC 1.17.1.2
   Dimethylallyl diphosphate + H2O + NADP(+) <-> H(+) + NADPH + 1-hydroxy-2-methyl-2-(E)-butenyl 4-diphosphate  (intracellular)
   Genes: Afer_1349 or MetaCyc_GHMR_1379_MONOMER
   KEGG R07219

6. (E)-4-hydroxy-3-methylbut-2-en-1-yl-diphosphate:oxidized ferredoxin oxidoreductase (hydrating) (MNXR57061_i), EC 1.17.7.1
   H(+) + 2-C-methyl-D-erythritol 2,4-cyclic diphosphate(2-) + 2 reduced ferredoxin <-> 2 oxidized ferredoxin + H2O + 1-hydroxy-2-methyl-2-(E)-butenyl 4-diphosphate  (intracellular)
   Genes: Afer_0633 or MetaCyc_GHMR_644_MONOMER
   KEGG R08689

7. R08210 (MNXR55241_i), EC 1.17.1.2
   Dimethylallyl diphosphate + H2O + NAD(+) <-> H(+) + NADH(2-) + 1-hydroxy-2-methyl-2-(E)-butenyl 4-diphosphate  (intracellular)
   Genes: Afer_1349
   KEGG R08210

8. isopentenyl-diphosphate:NAD(P)+ oxidoreductase (MNXR57060_i), EC 1.17.1.2
   H2O + NADP(+) + Isopentenyl diphosphate <-> H(+) + NADPH + 1-hydroxy-2-methyl-2-(E)-butenyl 4-diphosphate  (intracellular)
   Genes: Afer_1349 or MetaCyc_GHMR_1379_MONOMER
   KEGG R05884

9. isopentenyl-diphosphate:NAD+ oxidoreductase (MNXR55660_i), EC 1.17.1.2
   H2O + NAD(+) + Isopentenyl diphosphate <-> H(+) + NADH(2-) + 1-hydroxy-2-methyl-2-(E)-butenyl 4-diphosphate  (intracellular)
   Genes: Afer_1349
   KEGG R08209

10. geranylgeranyl reductase (MNXR56321_i), EC 1.3.1.83
   H(+) + Geranylgeranyl diphosphate + 3 NADPH <-> 3 NADP(+) + Phytyl diphosphate  (intracellular)
   Genes: MetaCyc_GHMR_371_MONOMER or MetaCyc_GHMR_1182_MONOMER
   KEGG R02063

11. ATP:4-(Cytidine 5'-diphospho)-2-C-methyl-D-erythritol 2-phosphotransferase (MNXR1102_i), EC 2.7.1.148
   H(+) + 4-CDP-2-C-methyl-D-erythritol 2-phosphate + ADP <-> 4-CDP-2-C-methyl-D-erythritol(2-) + ATP  (intracellular)
   Genes: Afer_0526 or MetaCyc_GHMR_539_MONOMER
   KEGG R05634

12. 2-Phospho-4-(cytidine 5'-diphospho)-2-C-methyl-D-erythritol CMP-lyase (cyclizing) (MNXR3474_i), EC 4.6.1.12
   4-CDP-2-C-methyl-D-erythritol 2-phosphate <-> 2-C-methyl-D-erythritol 2,4-cyclic diphosphate(2-) + CMP  (intracellular)
   Genes: Afer_1900 or MetaCyc_GHMR_1944_MONOMER
   KEGG R05637

13. Isopentenyl-diphosphate delta3-delta2-isomerase (MNXR55657_i), EC 5.3.3.2
   Dimethylallyl diphosphate <-> Isopentenyl diphosphate  (intracellular)
   KEGG R01123

14. GPPSYN-RXN (MNXR55238_i), EC 2.5.1.1, 2.5.1.10, 2.5.1.29
   Dimethylallyl diphosphate + Isopentenyl diphosphate <-> Geranyl diphosphate + diphosphate(3-)  (intracellular)
   Genes: Afer_0471
   KEGG R01658

15. Geranyl-diphosphate:isopentenyl-diphosphate geranyltrans-transferase (MNXR55607_i), EC 2.5.1.1, 2.5.1.10, 2.5.1.29
   Geranyl diphosphate + Isopentenyl diphosphate <-> diphosphate(3-) + Farnesyl diphosphate  (intracellular)
   Genes: Afer_0471
   KEGG R02003

16. (2E,6E)-farnesyl-diphosphate:isopentenyl-diphosphate cistransferase (adding 8 isopentenyl units) (MNXR55990_i), EC 2.5.1.31
   Farnesyl diphosphate + 8 Isopentenyl diphosphate <-> 8 diphosphate(3-) + Undecaprenyl diphosphate  (intracellular)
   Genes: Afer_1266 or MetaCyc_GHMR_1292_MONOMER
   KEGG R06447

17. trans,trans-Farnesyl-diphosphate:isopentenyl-diphosphate farnesyltranstransferase (MNXR55435_i), EC 2.5.1.29
   Farnesyl diphosphate + Isopentenyl diphosphate <-> diphosphate(3-) + Geranylgeranyl diphosphate  (intracellular)
   Genes: Afer_0471
   KEGG R02061

18. (2E,6E)-farnesyl-diphosphate:isopentenyl-diphosphate farnesyltranstransferase (adding 4 isopentenyl units) (MNXR57009_i), EC 2.5.1.30
   Farnesyl diphosphate + 4 Isopentenyl diphosphate <-> 4 diphosphate(3-) + all-trans-Heptaprenyl diphosphate  (intracellular)
   Genes: Afer_1905
   KEGG R09247

Genes: Afer_0106, Afer_0261, Afer_0479, MetaCyc_GHMR_492_MONOMER, Afer_0631, MetaCyc_GHMR_642_MONOMER, Afer_1900, MetaCyc_GHMR_1604_MONOMER, MetaCyc_GHMR_1944_MONOMER, Afer_0526, MetaCyc_GHMR_539_MONOMER, Afer_0633, MetaCyc_GHMR_644_MONOMER, Afer_1349, MetaCyc_GHMR_1379_MONOMER, Afer_0471, Afer_1266, MetaCyc_GHMR_1292_MONOMER, Afer_1905, MetaCyc_GHMR_371_MONOMER, MetaCyc_GHMR_1182_MONOMER